One subsystem of filtered-Reactions.tbl (DriesClose/Validation-PaRMMoSaHN), a genome-scale metabolic model of an organism or community that the file does not name: 5 reactions and 1 gene.

- H2O + Melitose => D-Fructose + Melibiose in the cytosol. Raffinose fructohydrolase (EC 3.2.1.26), encoded by MAHDIM_03940.
- H2O + Stachyose => D-Fructose + Manninotriose in the cytosol. Stachyose fructohydrolase (EC 3.2.1.26), encoded by MAHDIM_03940.
- H2O + 6-Phosphosucrose => D-glucose-6-phosphate + D-Fructose in the cytosol. Sucrose 6-phosphate fructohydrolase (EC 3.2.1.26), encoded by MAHDIM_03940.
- H2O + Sucrose => ALPHA-D-GLUCOSE + FRUCTOSE in the cytosol. sucrose alpha-glucohydrolase (EC 3.2.1.26, 3.2.1.48), encoded by MAHDIM_03940.
- H2O + 6-Phosphosucrose => FRUCTOSE + 6-O-phosphonato-alpha-D-glucopyranose in the cytosol. R06102 (EC 3.2.1.26), encoded by MAHDIM_03940.

Subsystem: inulin degradation